One subsystem of AGORA2 Escherichia coli KTE57, a genome-scale metabolic model of Escherichia coli KTE57, version 2.01: 3 reactions and 2 genes.

reaction | equation | compartment | EC | gene rule | PMID
3-oxoadipyl-CoA thiolase | CoA + 3-Oxoadipyl-CoA → Acetyl-CoA + Succinyl-CoA | cytosol | 2.3.1.174 | - | -
1,2-dihydrodihydroxybenzoate dehydrogenase | cis-1,2-dihydroxycyclohexa-3,5-diene-1-carboxylate + NAD+ → Catechol + CO2 + H+ + NADH | cytosol | 1.3.1.25 | WP_000347657.1 | -
benzoylformate carboxy-lyase | Benzoylformate + H+ ⇌ Benzaldehyde + CO2 | cytosol | - | A1SM_RS0125230 | -

Genes: WP_000347657.1, A1SM_RS0125230

Subsystem: Benzoate degradation